iHN637_CO2 (FrekMown/chemocobra), a genome-scale metabolic model of an organism or community that the file does not name: subsystems with one or two reactions
The model file names no subsystems; reactions are grouped by the subsystem or pathway that their identifiers have in BiGG, VMH, KEGG or MetaCyc, so a group may be only a fragment of its pathway.

Pentose and glucuronate interconversions
1. Alpha-N-arabinofuranosidase (ABFA)
   Alpha-L-Arabinan (3 subunits) + 2 H2O → 3 L-Arabinose  (extracellular space)
   Genes: CLJU_RS00605
2. Arabinose reductase (ARABR), EC 1.1.1.2, 1.1.1.21
   L-Arabinose + H+ + NADPH → L Arabinitol + NADP+  (cytosol)
   Genes: CLJU_RS08755

Carbohydrate Metabolism
1. Acetolactate decarboxylase (ACLDC), EC 4.1.1.5
   (S)-2-Acetolactate + H+ → R Acetoin + CO2  (cytosol)
   Genes: CLJU_RS04120

Nucleotide Metabolism
1. Adenylate kinase (Inorganic triphosphate) (ADK2), EC 2.7.4.3
   AMP + Inorganic triphosphate ⇌ ADP + Diphosphate  (cytosol)
   Genes: CLJU_RS20110
2. CTP synthase  NH3 (CTPS1), EC 6.3.4.2
   ATP + Ammonium + UTP → ADP + CTP + 2 H+ + Phosphate  (cytosol)
   Genes: CLJU_RS01075

IMP Biosynthesis
1. Phosphoribosylaminoimidazole carboxylase (AIRCr), EC 4.1.1.21
   5-amino-1-(5-phospho-D-ribosyl)imidazole + CO2 ⇌ 5-amino-1-(5-phospho-D-ribosyl)imidazole-4-carboxylate + H+  (cytosol)
   Genes: CLJU_RS04205

Purine metabolism
1. Allantoin transport in via proton symport (ALLTNt2r)
   Allantoin [extracellular space] + H+ [extracellular space] ⇌ Allantoin [cytosol] + H+ [cytosol]
   Genes: CLJU_RS07525 or CLJU_RS07510

Peptidoglycan biosynthesis
1. N-acetylmuramoyl-L-alanine amidase (AMAA), EC 3.5.1.28
   N-Acetyl-D-muramoyl-L-alanine + H2O → N-Acetyl-D-muramoate + L-Alanine  (cytosol)
   Genes: CLJU_RS02360 or CLJU_RS15325 or CLJU_RS00915 or CLJU_RS19935

Phenylalanine, tyrosine and tryptophan biosynthesis
1. Anthranilate synthase 2 (ANS2), EC 4.1.3.27
   Chorismate + Ammonium → Anthranilate + H2O + H+ + Pyruvate  (cytosol)
   Genes: CLJU_RS07875 and CLJU_RS07880

Sulfur metabolism
1. Adenosine 5'-phosphosulfate reductase; (APSR), EC 1.8.4.10
   Adenosine 5'-phosphosulfate + Reduced thioredoxin ⇌ AMP + 2 H+ + Sulfite + Oxidized thioredoxin  (cytosol)
2. Sulfite reductase (ferredoxin dependent) (SULR3)
   3 Ferredoxin (reduced form 4:2) + 8 H+ + Sulfite → 3 Ferredoxin (oxidized form 4:2) + 3 H2O + Hydrogen sulfide  (cytosol)
   Genes: CLJU_RS12550 and CLJU_RS12555

Urea cycle/amino group metabolism
1. Arginase (ARGN), EC 3.5.3.1
   L-Arginine + H2O → Ornithine + Urea  (cytosol)
   Genes: CLJU_RS10765

Alanine, aspartate and glutamate metabolism
1. Aspartate 4-decarboxylase (ASP4DC), EC 4.1.1.12
   L-Aspartate + H+ → L-Alanine + CO2  (cytosol)
   Genes: CLJU_RS16400

Biomass and maintenance functions
1. ATP maintenance requirement (ATPM), EC 3.6.1.15, 3.6.1.3, 3.6.1.5
   ATP + H2O → ADP + H+ + Phosphate  (cytosol)
2. Clostridium ljungdahlii biomass objective function (iAF1xxx) - WT - with 46.666 GAM estimate (BIOMASS_Cl_DSM_WT_46p666M1)
   0.000223 10-Formyltetrahydrofolate [cytosol] + 0.000223 5-Methyltetrahydrofolate [cytosol] + 0.000279 Acetyl-CoA [cytosol] + 0.000223 Adenosylcobalamin [cytosol] + 0.385133 L-Alanine [cytosol] + 0.000223 S-Adenosyl-L-methionine [cytosol] + 0.221767 L-Arginine [cytosol] + 0.180728 L-Asparagine [cytosol] + 0.180728 L-Aspartate [cytosol] + 46.719 ATP [cytosol] + 2e-06 Biotin [cytosol] + 0.005098 Calcium [cytosol] + 0.000223 Chorismate [cytosol] + 0.005098 Chloride [cytosol] + 0.002669 Cardiolipin (tetratetradecanoyl, n-C14:0) [cytosol] + 0.008057 Cardiolipin (tetrahexadecanoyl, n-C16:0) [cytosol] + 0.011798 Cardiolipin (tetrahexadec-9-enoyl, n-C16:1) [cytosol] + 0.000471 Cardiolipin (tetraoctadec-11-enoyl, n-C18:1) [cytosol] + 0.000167 CoA [cytosol] + 2.5e-05 Co2+ [cytosol] + 0.040484 CTP [cytosol] + 0.000694 Copper [cytosol] + 0.068661 L-Cysteine [cytosol] + 0.029167 DATP [cytosol] + 0.013104 DCTP [cytosol] + 0.013104 DGTP [cytosol] + 0.029167 DTTP [cytosol] + 0.000223 FAD [cytosol] + 0.013822 Fe2+ [cytosol] + 0.197302 L-Glutamine [cytosol] + 0.197302 L-Glutamate [cytosol] + 0.459319 Glycine [cytosol] + 0.065225 GTP [cytosol] + 42.656 H2O [cytosol] + 0.071028 L-Histidine [cytosol] + 0.217821 L-Isoleucine [cytosol] + 0.191179 Potassium [cytosol] + 0.337781 L-Leucine [cytosol] + 0.257282 L-Lysine [cytosol] + 3.1e-05 Malonyl CoA [cytosol] + 0.115224 L-Methionine [cytosol] + 0.008496 Magnesium [cytosol] + 0.000223 5,10-Methylenetetrahydrofolate [cytosol] + 0.000677 Manganese [cytosol] + 7e-06 Molybdate [cytosol] + 0.006457 Two linked disacharide tetrapeptide murein units (uncrosslinked, middle of chain) [extracellular space] + 0.006538 Two disacharide linked murein units, tetrapeptide corsslinked tetrapeptide (A2pm->D-ala) (middle of chain) [extracellular space] + 0.000807 Three disacharide linked murein units (tetrapeptide crosslinked tetrapeptide (A2pm->D-ala) & tetrapeptide corsslinked tetrapeptide (A2pm->D-ala)) (middle of chain) [extracellular space] + 0.001787 NAD+ [cytosol] + 4.5e-05 NADH [cytosol] + 0.000112 NADP+ [cytosol] + 0.000335 NADPH [cytosol] + 0.012745 Ammonium [cytosol] + 0.000316 Nickel [cytosol] + 0.040045 Phosphatidylethanolamine (ditetradecanoyl, n-C14:0) [cytosol] + 0.120861 Phosphatidylethanolamine (dihexadecanoyl, n-C16:0) [cytosol] + 0.176979 Phosphatidylethanolamine (dihexadec-9enoyl, n-C16:1) [cytosol] + 0.00707 Phosphatidylethanolamine (dioctadec-11-enoyl, n-C18:1) [cytosol] + 0.00961 Phosphatidylglycerol (ditetradecanoyl, n-C14:0) [cytosol] + 0.029005 Phosphatidylglycerol (dihexadecanoyl, n-C16:0) [cytosol] + 0.042474 Phosphatidylglycerol (dihexadec-9-enoyl, n-C16:1) [cytosol] + 0.001696 Phosphatidylglycerol (dioctadec-11-enoyl, n-C18:1) [cytosol] + 0.1389 L-Phenylalanine [cytosol] + 0.165733 L-Proline [cytosol] + 0.000223 Pyridoxal 5'-phosphate [cytosol] + 0.000223 Riboflavin [cytosol] + 0.161787 L-Serine [cytosol] + 0.004248 Sulfate [cytosol] + 0.015433 Glycerol teichoic acid (n=25), unlinked, D-ala (specific CL) [cytosol] + 0.000223 5,6,7,8-Tetrahydrofolate [cytosol] + 0.000223 Thiamine diphosphate [cytosol] + 0.190199 L-Threonine [cytosol] + 0.042617 L-Tryptophan [cytosol] + 0.103386 L-Tyrosine [cytosol] + 5.5e-05 Undecaprenyl diphosphate [cytosol] + 0.043698 UTP [cytosol] + 0.317261 L-Valine [cytosol] + 0.000333 Zinc [cytosol] → 46.666 ADP [cytosol] + 46.666 H+ [cytosol] + 46.6618 Phosphate [cytosol] + 0.286968 Diphosphate [cytosol]

Biotin metabolism
1. Biotin acetyl CoA carboxylase ligase (BACCL), EC 6.2.1.11, 6.3.4.10, 6.3.4.11
   ATP + Biotin + H+ → Biotinyl 5 AMP + Diphosphate  (cytosol)
   Genes: CLJU_RS13140

Glyoxylate and dicarboxylate metabolism
1. 2-dehydro-3-deoxy-phosphogluconate aldolase (DDPGA), EC 4.1.3.16, 4.1.3.42
   4 Hydroxy 2 oxoglutarate ⇌ Glyoxylate + Pyruvate  (cytosol)
   Genes: CLJU_RS05705 or CLJU_RS06680

Glycerolipid metabolism
1. Dihydroxyacetone kinase (DHAK), EC 2.7.1.29
   ATP + Dihydroxyacetone → ADP + Dihydroxyacetone phosphate + H+  (cytosol)
   Genes: CLJU_RS11915

Folate biosynthesis
1. Dihydroneopterin aldolase (DHNPA_1)
   Dihydroneopterin → 2 Amino 4 hydroxy 6 hydroxymethyl 7 8 dihydropteridine + Glycolaldehyde  (cytosol)
   Genes: CLJU_RS03130
2. Dihydropteroate synthase (DHPS)
   2 Amino 4 hydroxy 6 hydroxymethyl 7 8 dihydropteridine + 4-Aminobenzoate → Dihydropteroate + H2O  (cytosol)
   Genes: CLJU_RS03115

Riboflavin metabolism
1. GTP cyclohydrolase II (GTPCII)
   GTP + 3 H2O → 2 5 Diamino 6 hydroxy 4 5 phosphoribosylamino pyrimidine + Formate + 2 H+ + Diphosphate  (cytosol)
   Genes: CLJU_RS10830
2. Diaminohydroxyphosphoribosylaminopyrimidine deaminase (DHPPDA)
   2 5 Diamino 6 hydroxy 4 5 phosphoribosylamino pyrimidine + H2O + H+ → 5-Amino-6-(5'-phosphoribosylamino)uracil + Ammonium  (cytosol)
   Genes: CLJU_RS10840

Pyrimidine catabolism
1. Dihydrouracil dehydrogenase (NADP) (DURAD), EC 1.3.1.2
   5,6-dihydrouracil + NADP+ ⇌ H+ + NADPH + Uracil  (cytosol)
   Genes: CLJU_RS17650

Fatty Acid Degradation
1. Fatty acid  CoA ligase  tetradecanoate (FACOAL140)
   ATP + CoA + Tetradecanoate (n-C14:0) ⇌ AMP + Diphosphate + Tetradecanoyl-CoA (n-C14:0CoA)  (cytosol)
   Genes: CLJU_RS19395

Fatty acid activation
1. Fatty acid  CoA ligase  hexadecanoate (FACOAL160), EC 6.2.1.3
   ATP + CoA + Hexadecanoate (n-C16:0) ⇌ AMP + Palmitoyl-CoA (n-C16:0CoA) + Diphosphate  (cytosol)
   Genes: CLJU_RS19395
2. Fatty acid  CoA ligase  octadecanoate (FACOAL180), EC 6.2.1.3
   ATP + CoA + Octadecanoate (n-C18:0) ⇌ AMP + Diphosphate + Stearoyl-CoA (n-C18:0CoA)  (cytosol)
   Genes: CLJU_RS19395

Cholesterol metabolism
1. Farnesyltranstransferase (FRTT), EC 2.5.1.29
   Farnesyl diphosphate + Isopentenyl diphosphate → Geranylgeranyl diphosphate + Diphosphate  (cytosol)
   Genes: CLJU_RS05465

Teichoic acid biosynthesis
1. Glycerol-3-phosphate cytidylyltransferase (G3PCT), EC 2.7.7.39
   CTP + Glycerol 3-phosphate + H+ → CDPglycerol + Diphosphate  (cytosol)
2. Glycerol techoic acid synthesis (D-ala, n=25) (TECAS_CL)
   25 D-Alanine + 25 ATP + 25 CDPglycerol + UDP-N-acetyl-D-mannosamine → 25 AMP + 25 CMP + 26 H+ + 25 Diphosphate + Glycerol teichoic acid (n=25), unlinked, D-ala (specific CL) + UDP  (cytosol)

Glycine, serine and threonine metabolism
1. Glycine-cleavage complex (GCCa), EC 1.4.4.2
   Glycine + H+ + Lipoylprotein → S Aminomethyldihydrolipoylprotein + CO2  (cytosol)
   Genes: (CLJU_RS11890 or CLJU_RS18485) and (CLJU_RS11880 and CLJU_RS11885) and CLJU_RS18515

One carbon pool by folate
1. Glycine cleavage complex (GCCb), EC 2.1.2.10
   S Aminomethyldihydrolipoylprotein + 5,6,7,8-Tetrahydrofolate → Dihydrolipolprotein + 5,10-Methylenetetrahydrofolate + Ammonium  (cytosol)
   Genes: CLJU_RS11895

Glyoxylate Metabolism
1. Glycerate kinase (GLYCK), EC 2.7.1.31
   ATP + (R)-Glycerate → 3-Phospho-D-glycerate + ADP + H+  (cytosol)
   Genes: CLJU_RS13885 or CLJU_RS18905

Nitrite metabolism
1. Hydroxylamine reductase (HAMR), EC 1.7.1.10, 1.7.99.1
   2 H+ + Hydroxylamine + NADH → H2O + NAD+ + Ammonium  (cytosol)
   Genes: CLJU_RS13445 or CLJU_RS03805

Citrate cycle (TCA cycle)
1. Isocitrate dehydrogenase (NAD) (ICDHx), EC 1.1.1.286, 1.1.1.41
   Isocitrate + NAD+ ⇌ 2-Oxoglutarate + CO2 + NADH  (cytosol)
   Genes: CLJU_RS03260

Methylglyoxal Metabolism
1. Methylglyoxal synthase (MGSA), EC 4.2.3.3
   Dihydroxyacetone phosphate → Methylglyoxal + Phosphate  (cytosol)
   Genes: CLJU_RS03595

NAD Metabolism
1. Nicotinate-mononucleotide adenylyltransferase (NADS2), EC 6.3.5.1
   ATP + Deamino-NAD+ + L-Glutamine + H2O → AMP + L-Glutamate + H+ + NAD+ + Diphosphate  (cytosol)
   Genes: CLJU_RS03400
2. Purine nucleoside phosphorylase (PNP), EC 2.4.2, 2.4.2.1
   Phosphate + N Ribosylnicotinamide ⇌ H+ + Nicotinamide + Alpha-D-Ribose 1-phosphate  (cytosol)
   Genes: CLJU_RS10190

Nitrate Reduction Pathway
1. Nitrate reductase (ferredoxin) (NTRARf)
   Ferredoxin (reduced form 4:2) + 2 H+ + Nitrate → Ferredoxin (oxidized form 4:2) + H2O + Nitrite  (cytosol)
   Genes: CLJU_RS11670 and CLJU_RS11665 and CLJU_RS11660
2. Nitrite Reductase (hydroxylamine forming) (NTRIR5)
   2 Ferredoxin (reduced form 4:2) + 5 H+ + Nitrite → 2 Ferredoxin (oxidized form 4:2) + H2O + Hydroxylamine  (cytosol)
   Genes: CLJU_RS11680 and CLJU_RS11685 and CLJU_RS11690

TCA cycle
1. Pyruvate carboxylase (PC), EC 6.4.1.1
   ATP + Bicarbonate + Pyruvate → ADP + H+ + Oxaloacetate + Phosphate  (cytosol)
   Genes: CLJU_RS18410

Cofactor biosynthesis: Vitamin B12
1. Precorrin-8X methylmutase (PC8XM), EC 5.4.99.61
   H+ + Precorrin 8 → Hydrogenobyrinate  (cytosol)
   Genes: cbiC

Central Metabolism
1. Pyruvate synthase (POR)
   CoA + Ferredoxin (oxidized form 4:2) + Pyruvate ⇌ Acetyl-CoA + CO2 + Ferredoxin (reduced form 4:2) + H+  (cytosol)
   Genes: CLJU_RS04605 or CLJU_RS14475
2. Pyruvate,phosphate dikinase. (PPDK), EC 2.7.9.1
   ATP + Phosphate + Pyruvate → AMP + H+ + Phosphoenolpyruvate + Diphosphate  (cytosol)
   Genes: CLJU_RS04010

Fructose and mannose metabolism
1. L-rhamnose transport via proton symport (RMNt)
   H+ [extracellular space] + L-Rhamnose [extracellular space] → H+ [cytosol] + L-Rhamnose [cytosol]
   Genes: CLJU_RS20980

Selenoamino acid metabolism
1. Selenophosphate synthase (SELNPS), EC 2.7.9.3
   ATP + H2O + Selenide → AMP + Phosphate + Selenophosphate  (cytosol)
   Genes: CLJU_RS03675 or CLJU_RS13685

ROS Detoxification
1. Superoxide dismutase (SPODM), EC 1.15.1.1
   2 H+ + 2 Superoxide anion → Hydrogen peroxide + O2  (cytosol)
   Genes: CLJU_RS14690

Thiamine metabolism
1. Thiaminase (TMN), EC 3.5.99.2
   H2O + Thiamin → 4-Amino-5-hydroxymethyl-2-methylpyrimidine + 4-Methyl-5-(2-hydroxyethyl)-thiazole + H+  (cytosol)
   Genes: CLJU_RS12520

Aminosugar metabolism
1. UDP-N-acetyl-D-glucosamine 2-epimerase (Hydrolysis) (UAG2EMA), EC 3.2.1.183, 5.1.3.14, 5.1.3.7
   H2O + UDP-N-acetyl-D-glucosamine ⇌ N-Acetyl-D-mannosamine + H+ + UDP  (cytosol)
   Genes: CLJU_RS01150 or CLJU_RS16795